Alternate Carbon and Nitrogen source, D Amino acids Metabolism in an organism or community that the file does not name
Subsystem of SRR9220016.asm1 (Gibbons-Lab/2021_microbiome_course_data), a genome-scale metabolic model of an organism or community that the file does not name. It holds 9 reactions and 2 genes.
The model file names no subsystems; reactions are grouped by the subsystem or pathway that their identifiers have in BiGG, VMH, KEGG or MetaCyc, so a group may be only a fragment of its pathway.

1. D Amino acid dehydrogenase  val D (DAAD12)
   FAD + H2O + D Valine + 2 H+ -> 3-Methyl-2-oxobutanoate + FADH2 + Ammonium  (cytosol)
   Genes: k141_74_17

2. D Amino acid dehydrogenase  arg D (DAAD2)
   D-Arginine + FAD + H2O -> 2-Oxoarginine + FADH2 + Ammonium  (cytosol)
   Genes: k141_74_17

3. D Amino acid dehydrogenase  orn D (DAAD5)
   FAD + H2O + D-Ornithine -> 5-Amino-2-oxopentanoate + FADH2 + Ammonium  (cytosol)
   Genes: k141_74_17

4. D Amino acid dehydrogenase  pro D (DAAD7)
   FAD + D-Proline -> 1-Pyrroline-2-carboxylate + FADH2  (cytosol)
   Genes: k141_74_17

5. Delta1 piperideine 2 carboxylate reductase (1P2CBXLR)
   1-Pyrroline-2-carboxylate + 2 H+ + NADPH -> NADP+ + L-Proline  (cytosol)

6. D Amino acid dehydrogenase  ser D (DAAD8)
   FAD + H2O + D-Serine -> FADH2 + Hydroxypyruvate + Ammonium  (cytosol)
   Genes: k141_74_17

7. Cysteine racemase (DLCYSR)
   L-Cysteine <-> D-Cysteine  (cytosol)
   Genes: k141_113_153

8. Methionine racemase (DLMETR)
   L-Methionine <-> D-Methionine  (cytosol)
   Genes: k141_113_153

9. D Amino acid dehydrogenase  D met (DAAD4)
   FAD + H2O + D-Methionine -> 2-keto-4-methylthiobutyrate + FADH2 + Ammonium  (cytosol)
   Genes: k141_74_17